1261060.4 (emmamglass/Gardnerella_Pangenome): Pentose and glucuronate interconversions
Organism: Gardnerella vaginalis JCP7672
8 reactions and 8 genes.
The model file names no subsystems; reactions are grouped by the subsystem or pathway that their identifiers have in BiGG, VMH, KEGG or MetaCyc, so a group may be only a fragment of its pathway.
Gene identifiers with a prefix, such as gvg:HMPREF0421_20374, appear to be sequence matches in KEGG and can belong to other species.

1. L-Arabinose aldose-ketose-isomerase (rxn15245_c), EC 5.3.1.4
   alpha-L-Arabinose <-> L-Ribulose  (cytosol)
   Genes: gvg:HMPREF0421_20374

2. ATP:L-ribulose 5-phosphotransferase (rxn01763_c), EC 2.7.1.16
   ATP + L-Ribulose <-> L-ribulose-5-phosphate + ADP + H+  (cytosol)
   Genes: lpl:lp_3556

3. L-ribulose-5-phosphate 4-epimerase (rxn04082_c), EC 5.1.3.4
   L-ribulose-5-phosphate <-> D-Xylulose5-phosphate  (cytosol)
   Genes: gvh:HMPREF9231_1182

4. Xylulokinase (rxn32122_c), EC 2.7.1.17
   D-Lyxulose + ATP <-> ADP + H+ + D-Xylulose5-phosphate  (cytosol)
   Genes: bgx:ESN35_08215

5. GALU (rxn38117_c), EC 2.7.7.9
   UTP + Glucose-1-phosphate <-> PPi + UDP-glucose  (cytosol)
   Genes: gvh:HMPREF9231_0746

6. ATP:D-ribulose 5-phosphotransferase (rxn15219_c), EC 2.7.1.16
   alpha-D-Ribulose + ATP <-> ADP + H+ + D-Ribulose5-phosphate  (cytosol)
   Genes: lpl:lp_3556

7. 2-Dehydro-3-Deoxy-D-Pentonate Glycolaldehyde-Lyase (Pyruvate-Forming) (rxn01306_c), EC 4.1.2.28
   2-Dehydro-3-deoxy-D-xylonate <-> Glycolaldehyde + Pyruvate  (cytosol)
   Genes: est:DN752_12410 or gvg:HMPREF0421_20691

8. D-xylose aldose-ketose-isomerase (rxn38835_c), EC 5.3.1.5
   alpha-D-Xylose <-> D-Lyxulose  (cytosol)
   Genes: bad:BAD_0422